Biosynthesis of cofactors - Streptomyces pratensis (part 1 of 2)
KEGG pathway sfa01240
Organism: Streptomyces pratensis (Prokaryotes > Bacteria > Actinomycetota > Streptomyces)
Genes are placed on KEGG's reference pathway by orthology. The organism may not use every step.
Class: Pathway map

## Heme biosynthesis, plants and bacteria, glutamate => heme (module M00121, complete in this genome)
1. L-Glutamate => L-Glutamyl-tRNA(Glu). tRNA(Glu) + L-Glutamate + ATP <=> L-Glutamyl-tRNA(Glu) + Diphosphate + AMP (R05578, EC 6.1.1.17). Catalysed by glutamyl-tRNA synthetase: Sfla_1752.
2. L-Glutamyl-tRNA(Glu) => (S)-4-Amino-5-oxopentanoate. L-Glutamyl-tRNA(Glu) + NADPH + H+ <=> (S)-4-Amino-5-oxopentanoate + tRNA(Glu) + NADP+ (R04109, EC 1.2.1.70). Catalysed by glutamyl-tRNA reductase: Sfla_3549.
3. (S)-4-Amino-5-oxopentanoate => 5-Aminolevulinate. 5-Aminolevulinate <=> (S)-4-Amino-5-oxopentanoate (R02272, EC 5.4.3.8). Catalysed by glutamate-1-semialdehyde 2,1-aminomutase: Sfla_3592.
4. 5-Aminolevulinate => Porphobilinogen. 2 5-Aminolevulinate <=> Porphobilinogen + 2 H2O (R00036, EC 4.2.1.24). Catalysed by porphobilinogen synthase: Sfla_3553.
5. Porphobilinogen => Hydroxymethylbilane. 4 Porphobilinogen + H2O <=> Hydroxymethylbilane + 4 Ammonia (R00084, EC 2.5.1.61). Catalysed by hydroxymethylbilane synthase: Sfla_0198, Sfla_3550.
6. Hydroxymethylbilane => Uroporphyrinogen III. Hydroxymethylbilane <=> Uroporphyrinogen III + H2O (R03165, EC 4.2.1.75). Catalysed by uroporphyrinogen-III synthase: Sfla_3937; uroporphyrinogen III methyltransferase / synthase: Sfla_3551.
7. Uroporphyrinogen III => Coproporphyrinogen III. Uroporphyrinogen III <=> Coproporphyrinogen III + 4 CO2 (R03197, EC 4.1.1.37). Catalysed by uroporphyrinogen decarboxylase: Sfla_1213.
8. Coproporphyrinogen III => Protoporphyrinogen IX. Coproporphyrinogen III + 2 S-Adenosyl-L-methionine <=> Protoporphyrinogen IX + 2 CO2 + 2 L-Methionine + 2 5'-Deoxyadenosine (R06895, EC 1.3.98.3). Catalysed by oxygen-independent coproporphyrinogen III oxidase: Sfla_0634.
9. Protoporphyrinogen IX => Protoporphyrin. Protoporphyrinogen IX + 3 Oxygen <=> Protoporphyrin + 3 Hydrogen peroxide (R03222, EC 1.3.3.4). Catalysed by protoporphyrinogen/coproporphyrinogen III oxidase: Sfla_1210. Alternatively: Protoporphyrinogen IX + 3 Quinone <=> Protoporphyrin + 3 Hydroquinone (R09489, EC 1.3.5.3). Catalysed by menaquinone-dependent protoporphyrinogen oxidase: Sfla_5574.
10. Protoporphyrin => Heme. Protoporphyrin + Fe2+ <=> Heme + 2 H+ (R00310, EC 4.98.1.1). Catalysed by protoporphyrin/coproporphyrin ferrochelatase: Sfla_1509.

## Cobalamin biosynthesis, cobyrinate a,c-diamide => cobalamin (module M00122, complete in this genome)
1. Cob(II)yrinate a,c diamide => Adenosyl cobyrinate a,c diamide. 2 ATP + 2 Cob(II)yrinate a,c diamide + [Reduced NADPH---hemoprotein reductase] <=> 2 Triphosphate + 2 Adenosyl cobyrinate a,c diamide + [Oxidized NADPH---hemoprotein reductase] (R12184, EC 2.5.1.17). Catalysed by cob(I)alamin adenosyltransferase: Sfla_1945; cob(I)alamin adenosyltransferase: Sfla_4965.
2. Adenosyl cobyrinate a,c diamide => Adenosyl cobyrinate hexaamide. Adenosyl cobyrinate a,c diamide + 4 L-Glutamine + 4 ATP + 4 H2O <=> Adenosyl cobyrinate hexaamide + 4 L-Glutamate + 4 Orthophosphate + 4 ADP (R05225, EC 6.3.5.10). Catalysed by adenosylcobyric acid synthase: Sfla_4967.
3. Adenosyl cobyrinate hexaamide => Adenosyl cobinamide. ATP + Adenosyl cobyrinate hexaamide + (R)-1-Aminopropan-2-ol <=> ADP + Orthophosphate + Adenosyl cobinamide (R07302, EC 6.3.1.10). Catalysed by adenosylcobinamide-phosphate synthase: Sfla_4968.
4. Adenosyl cobinamide => Adenosyl cobinamide phosphate. Adenosyl cobinamide + ATP <=> Adenosyl cobinamide phosphate + ADP (R05221, EC 2.7.1.156). Catalysed by adenosylcobinamide kinase / adenosylcobinamide-phosphate guanylyltransferase: Sfla_4651. Alternatively: Adenosyl cobinamide + GTP <=> Adenosyl cobinamide phosphate + GDP (R06558, EC 2.7.1.156). Catalysed by adenosylcobinamide kinase / adenosylcobinamide-phosphate guanylyltransferase: Sfla_4651.
* Alternative to steps 3-4: Adenosyl cobyrinate hexaamide => Adenosyl cobinamide phosphate. Adenosyl cobyrinate hexaamide + D-1-Aminopropan-2-ol O-phosphate + ATP <=> Adenosyl cobinamide phosphate + ADP + Orthophosphate (R06529, EC 6.3.1.10). Catalysed by adenosylcobinamide-phosphate synthase: Sfla_4968.
5. Adenosyl cobinamide phosphate => Adenosine-GDP-cobinamide. Adenosyl cobinamide phosphate + GTP <=> Adenosine-GDP-cobinamide + Diphosphate (R05222, EC 2.7.7.62). Catalysed by adenosylcobinamide kinase / adenosylcobinamide-phosphate guanylyltransferase: Sfla_4651.
6. New starting compound: Dimethylbenzimidazole => N1-(5-Phospho-alpha-D-ribosyl)-5,6-dimethylbenzimidazole. Nicotinate D-ribonucleotide + Dimethylbenzimidazole <=> Nicotinate + N1-(5-Phospho-alpha-D-ribosyl)-5,6-dimethylbenzimidazole + H+ (R04148, EC 2.4.2.21). Catalysed by nicotinate-nucleotide--dimethylbenzimidazole phosphoribosyltransferase: Sfla_4650, Sfla_5281.
7. N1-(5-Phospho-alpha-D-ribosyl)-5,6-dimethylbenzimidazole => alpha-Ribazole. N1-(5-Phospho-alpha-D-ribosyl)-5,6-dimethylbenzimidazole + H2O <=> alpha-Ribazole + Orthophosphate (R04594, EC 3.1.3.73). Catalysed by ribonuclease H / adenosylcobalamin/alpha-ribazole phosphatase: Sfla_4525.
8. Adenosine-GDP-cobinamide + alpha-Ribazole => Cobamide coenzyme. Cobamide coenzyme + GMP <=> Adenosine-GDP-cobinamide + alpha-Ribazole (R05223, EC 2.7.8.26). Catalysed by adenosylcobinamide-GDP ribazoletransferase: Sfla_4648.

## Riboflavin biosynthesis, plants and bacteria, GTP => riboflavin/FMN/FAD (module M00125, complete in this genome)
1. GTP => 2,5-Diamino-6-(5-phospho-D-ribosylamino)pyrimidin-4(3H)-one. GTP + 4 H2O <=> Formate + 2,5-Diamino-6-(5-phospho-D-ribosylamino)pyrimidin-4(3H)-one + 2 Orthophosphate (R00425, EC 3.5.4.25). Catalysed by 3,4-dihydroxy 2-butanone 4-phosphate synthase / GTP cyclohydrolase II: Sfla_5411.
2. 2,5-Diamino-6-(5-phospho-D-ribosylamino)pyrimidin-4(3H)-one => 5-Amino-6-(5'-phosphoribosylamino)uracil. 2,5-Diamino-6-(5-phospho-D-ribosylamino)pyrimidin-4(3H)-one + H2O <=> 5-Amino-6-(5'-phosphoribosylamino)uracil + Ammonia (R03459, EC 3.5.4.26). Catalysed by diaminohydroxyphosphoribosylaminopyrimidine deaminase / 5-amino-6-(5-phosphoribosylamino)uracil reductase: Sfla_5408.
3. 5-Amino-6-(5'-phosphoribosylamino)uracil => 5-Amino-6-(5'-phospho-D-ribitylamino)uracil. 5-Amino-6-(5'-phospho-D-ribitylamino)uracil + NADP+ <=> 5-Amino-6-(5'-phosphoribosylamino)uracil + NADPH + H+ (R03458, EC 1.1.1.193). Catalysed by diaminohydroxyphosphoribosylaminopyrimidine deaminase / 5-amino-6-(5-phosphoribosylamino)uracil reductase: Sfla_5408.
4. 5-Amino-6-(5'-phospho-D-ribitylamino)uracil => 5-Amino-6-(1-D-ribitylamino)uracil. 5-Amino-6-(5'-phospho-D-ribitylamino)uracil + H2O <=> 5-Amino-6-(1-D-ribitylamino)uracil + Orthophosphate (R07280, EC 3.1.3.104). Catalysed by FMN hydrolase / 5-amino-6-(5-phospho-D-ribitylamino)uracil phosphatase: Sfla_3632.
5. New starting compound: D-Ribulose 5-phosphate => L-3,4-Dihydroxybutan-2-one 4-phosphate. D-Ribulose 5-phosphate <=> L-3,4-Dihydroxybutan-2-one 4-phosphate + Formate (R07281, EC 4.1.99.12). Catalysed by 3,4-dihydroxy 2-butanone 4-phosphate synthase / GTP cyclohydrolase II: Sfla_5411.
6. 5-Amino-6-(1-D-ribitylamino)uracil + L-3,4-Dihydroxybutan-2-one 4-phosphate => 6,7-Dimethyl-8-(D-ribityl)lumazine. 5-Amino-6-(1-D-ribitylamino)uracil + L-3,4-Dihydroxybutan-2-one 4-phosphate <=> 6,7-Dimethyl-8-(D-ribityl)lumazine + 2 H2O + Orthophosphate (R04457, EC 2.5.1.78). Catalysed by 6,7-dimethyl-8-ribityllumazine synthase: Sfla_5412.
7. 6,7-Dimethyl-8-(D-ribityl)lumazine => Riboflavin. 2 6,7-Dimethyl-8-(D-ribityl)lumazine <=> Riboflavin + 5-Amino-6-(1-D-ribitylamino)uracil (R00066, EC 2.5.1.9). Catalysed by riboflavin synthase: Sfla_5409.
8. Riboflavin => FMN. ATP + Riboflavin <=> ADP + FMN (R00549, EC 2.7.1.26). Catalysed by riboflavin kinase / FMN adenylyltransferase: Sfla_1635.
9. FMN => FAD. ATP + FMN <=> Diphosphate + FAD (R00161, EC 2.7.7.2). Catalysed by riboflavin kinase / FMN adenylyltransferase: Sfla_1635.

## Heme biosynthesis, bacteria, glutamyl-tRNA => coproporphyrin III => heme (module M00926, complete in this genome)
1. L-Glutamyl-tRNA(Glu) => (S)-4-Amino-5-oxopentanoate. Reaction R04109 (Sfla_3549), as in step 2 of module M00121.
2. (S)-4-Amino-5-oxopentanoate => 5-Aminolevulinate. Reaction R02272 (Sfla_3592), as in step 3 of module M00121.
3. 5-Aminolevulinate => Porphobilinogen. Reaction R00036 (Sfla_3553), as in step 4 of module M00121.
4. Porphobilinogen => Hydroxymethylbilane. Reaction R00084 (Sfla_0198, Sfla_3550), as in step 5 of module M00121.
5. Hydroxymethylbilane => Uroporphyrinogen III. Reaction R03165 (Sfla_3937, Sfla_3551), as in step 6 of module M00121.
6. Uroporphyrinogen III => Coproporphyrinogen III. Reaction R03197 (Sfla_1213), as in step 7 of module M00121.
7. Coproporphyrinogen III => Coproporphyrin III. Coproporphyrinogen III + 3 Oxygen <=> Coproporphyrin III + 3 Hydrogen peroxide (R04178, EC 1.3.3.15). Catalysed by protoporphyrinogen/coproporphyrinogen III oxidase: Sfla_1210.
8. Coproporphyrin III => Fe-coproporphyrin III. Fe-coproporphyrin III + 2 H+ <=> Coproporphyrin III + Fe2+ (R11329, EC 4.99.1.9). Catalysed by protoporphyrin/coproporphyrin ferrochelatase: Sfla_1509.
9. Fe-coproporphyrin III => Heme. Fe-coproporphyrin III + 2 Hydrogen peroxide <=> Heme + 2 CO2 + 4 H2O (R11522, EC 1.3.98.5). Catalysed by hydrogen peroxide-dependent heme synthase: Sfla_1209.

## Siroheme biosynthesis, glutamyl-tRNA => siroheme (module M00846, complete in this genome)
1. L-Glutamyl-tRNA(Glu) => (S)-4-Amino-5-oxopentanoate. Reaction R04109 (Sfla_3549), as in step 2 of module M00121.
2. (S)-4-Amino-5-oxopentanoate => 5-Aminolevulinate. Reaction R02272 (Sfla_3592), as in step 3 of module M00121.
3. 5-Aminolevulinate => Porphobilinogen. Reaction R00036 (Sfla_3553), as in step 4 of module M00121.
4. Porphobilinogen => Hydroxymethylbilane. Reaction R00084 (Sfla_0198, Sfla_3550), as in step 5 of module M00121.
5. Hydroxymethylbilane => Uroporphyrinogen III. Reaction R03165 (Sfla_3937, Sfla_3551), as in step 6 of module M00121.
6. Uroporphyrinogen III => Precorrin 2. 2 S-Adenosyl-L-methionine + Uroporphyrinogen III <=> 2 S-Adenosyl-L-homocysteine + Precorrin 2 (R03194, EC 2.1.1.107). Catalysed by uroporphyrin-III C-methyltransferase / precorrin-2 dehydrogenase / sirohydrochlorin ferrochelatase: Sfla_5282; uroporphyrinogen III methyltransferase / synthase: Sfla_3551.
7. Precorrin 2 => Sirohydrochlorin. Precorrin 2 + NAD+ <=> Sirohydrochlorin + NADH + H+ (R03947, EC 1.3.1.76). Catalysed by uroporphyrin-III C-methyltransferase / precorrin-2 dehydrogenase / sirohydrochlorin ferrochelatase: Sfla_5282.
8. Sirohydrochlorin => Siroheme. Siroheme + 2 H+ <=> Fe2+ + Sirohydrochlorin (R02864, EC 4.99.1.4). Catalysed by uroporphyrin-III C-methyltransferase / precorrin-2 dehydrogenase / sirohydrochlorin ferrochelatase: Sfla_5282.

## NAD biosynthesis, aspartate => quinolinate => NAD (module M00115, complete in this genome)
1. L-Aspartate => Iminoaspartate. L-Aspartate + Oxygen <=> Iminoaspartate + Hydrogen peroxide (R00481, EC 1.4.3.16). Catalysed by L-aspartate oxidase: Sfla_3486.
2. Iminoaspartate => Quinolinate. Quinolinate + 2 H2O + Orthophosphate <=> Iminoaspartate + Glycerone phosphate (R04292, EC 2.5.1.72). Catalysed by quinolinate synthase: Sfla_4661.
3. Quinolinate => Nicotinate D-ribonucleotide. Nicotinate D-ribonucleotide + Diphosphate + CO2 <=> Quinolinate + 5-Phospho-alpha-D-ribose 1-diphosphate (R03348, EC 2.4.2.19). Catalysed by nicotinate-nucleotide pyrophosphorylase (carboxylating): Sfla_3487.
4. Nicotinate D-ribonucleotide => Deamino-NAD+. ATP + Nicotinate D-ribonucleotide <=> Diphosphate + Deamino-NAD+ (R03005, EC 2.7.7.18). Catalysed by nicotinate-nucleotide adenylyltransferase: Sfla_4307.
5. Deamino-NAD+ => NAD+. ATP + Deamino-NAD+ + Ammonia <=> AMP + Diphosphate + NAD+ (R00189, EC 6.3.1.5). Catalysed by NAD+ synthase: Sfla_2725. Alternatively: ATP + Deamino-NAD+ + L-Glutamine + H2O <=> AMP + Diphosphate + NAD+ + L-Glutamate (R00257, EC 6.3.5.1). Catalysed by NAD+ synthase (glutamine-hydrolysing): Sfla_4586.

## Menaquinone biosynthesis, futalosine pathway (module M00930, complete in this genome)
1. Chorismate => 3-[(1-Carboxyvinyl)oxy]benzoate. Chorismate <=> 3-[(1-Carboxyvinyl)oxy]benzoate + H2O (R10666, EC 4.2.1.151). Catalysed by chorismate dehydratase: Sfla_2635.
2. 3-[(1-Carboxyvinyl)oxy]benzoate => 6-Amino-6-deoxyfutalosine. S-Adenosyl-L-methionine + 3-[(1-Carboxyvinyl)oxy]benzoate + H2O <=> 6-Amino-6-deoxyfutalosine + L-Methionine + HCO3- (R10667, EC 2.5.1.120). Catalysed by aminodeoxyfutalosine synthase: Sfla_3609.
3. 6-Amino-6-deoxyfutalosine => Futalosine. 6-Amino-6-deoxyfutalosine + H2O <=> Futalosine + Ammonia (R10695, EC 3.5.4.40). Catalysed by aminodeoxyfutalosine deaminase: Sfla_1673.
4. Futalosine => Dehypoxanthine futalosine. Futalosine + H2O <=> Dehypoxanthine futalosine + Hypoxanthine (R08587, EC 3.2.2.26). Catalysed by futalosine hydrolase: Sfla_2741.
5. Dehypoxanthine futalosine => Cyclic dehypoxanthine futalosine. Dehypoxanthine futalosine + S-Adenosyl-L-methionine <=> Cyclic dehypoxanthine futalosine + 5'-Deoxyadenosine + L-Methionine (R08588, EC 1.21.98.1). Catalysed by cyclic dehypoxanthinyl futalosine synthase: Sfla_2633.
6. Cyclic dehypoxanthine futalosine => 1,4-Dihydroxy-6-naphthoate. Cyclic dehypoxanthine futalosine <=> 1,4-Dihydroxy-6-naphthoate + Glycerone (R08589, EC 4.1.99.29). Catalysed by 5,8-dihydroxy-2-naphthoate synthase: Sfla_2742.

## Pyrimidine ribonucleotide biosynthesis, UMP => UDP/UTP,CDP/CTP (module M00052, complete in this genome)
1. UMP <=> UDP. ATP + UMP <=> ADP + UDP (R00158, EC 2.7.4.22). Catalysed by uridylate kinase: Sfla_1690.
2. UDP <=> UTP. ATP + UDP <=> ADP + UTP (R00156, EC 2.7.4.6). Catalysed by nucleoside-diphosphate kinase: Sfla_4271.
3. UTP => CTP. ATP + UTP + Ammonia <=> ADP + Orthophosphate + CTP (R00571, EC 6.3.4.2). Catalysed by CTP synthase: Sfla_5044. Alternatively: ATP + UTP + L-Glutamine + H2O <=> ADP + Orthophosphate + CTP + L-Glutamate (R00573, EC 6.3.4.2). Catalysed by CTP synthase: Sfla_5044.
4. CTP <=> CDP. ATP + CDP <=> ADP + CTP (R00570, EC 2.7.4.6). Catalysed by nucleoside-diphosphate kinase: Sfla_4271.

## Pantothenate biosynthesis, valine/L-aspartate => pantothenate (module M00119, complete in this genome)
1. L-Valine <=> 3-Methyl-2-oxobutanoic acid. L-Valine + 2-Oxoglutarate <=> 3-Methyl-2-oxobutanoic acid + L-Glutamate (R01214, EC 2.6.1.42). Catalysed by branched-chain amino acid aminotransferase: Sfla_1815, Sfla_5293.
2. 3-Methyl-2-oxobutanoic acid => 2-Dehydropantoate. 5,10-Methylenetetrahydrofolate + 3-Methyl-2-oxobutanoic acid + H2O <=> Tetrahydrofolate + 2-Dehydropantoate (R01226, EC 2.1.2.11). Catalysed by 3-methyl-2-oxobutanoate hydroxymethyltransferase: Sfla_4578.
3. 2-Dehydropantoate => (R)-Pantoate. (R)-Pantoate + NADP+ <=> 2-Dehydropantoate + NADPH + H+ (R02472, EC 1.1.1.169). Catalysed by 2-dehydropantoate 2-reductase: Sfla_1152.
4. New starting compound: L-Aspartate => beta-Alanine. L-Aspartate <=> beta-Alanine + CO2 (R00489, EC 4.1.1.11). Catalysed by aspartate 1-decarboxylase: Sfla_0083, Sfla_0486, Sfla_6315.
5. (R)-Pantoate + beta-Alanine => Pantothenate. ATP + (R)-Pantoate + beta-Alanine <=> AMP + Diphosphate + Pantothenate (R02473, EC 6.3.2.1). Catalysed by pantoate--beta-alanine ligase: Sfla_3485.

## Coenzyme A biosynthesis, pantothenate => CoA (module M00120, complete in this genome)
1. Pantothenate => D-4'-Phosphopantothenate. ATP + Pantothenate <=> ADP + D-4'-Phosphopantothenate (R03018, EC 2.7.1.33). Catalysed by type I pantothenate kinase: Sfla_2485; type III pantothenate kinase: Sfla_3488.
2. D-4'-Phosphopantothenate => (R)-4'-Phosphopantothenoyl-L-cysteine. CTP + D-4'-Phosphopantothenate + L-Cysteine <=> CMP + Diphosphate + (R)-4'-Phosphopantothenoyl-L-cysteine (R04231, EC 6.3.2.5). Catalysed by phosphopantothenoylcysteine decarboxylase / phosphopantothenate---cysteine ligase: Sfla_5387.
3. (R)-4'-Phosphopantothenoyl-L-cysteine => Pantetheine 4'-phosphate. (R)-4'-Phosphopantothenoyl-L-cysteine <=> Pantetheine 4'-phosphate + CO2 (R03269, EC 4.1.1.36). Catalysed by phosphopantothenoylcysteine decarboxylase / phosphopantothenate---cysteine ligase: Sfla_5387.
4. Pantetheine 4'-phosphate => Dephospho-CoA. ATP + Pantetheine 4'-phosphate <=> Diphosphate + Dephospho-CoA (R03035, EC 2.7.7.3). Catalysed by pantetheine-phosphate adenylyltransferase: Sfla_1732.
5. Dephospho-CoA => CoA. ATP + Dephospho-CoA <=> ADP + CoA (R00130, EC 2.7.1.24). Catalysed by dephospho-CoA kinase: Sfla_4835.

## Biotin biosynthesis, pimeloyl-ACP/CoA => biotin (module M00123, complete in this genome)
1. Pimeloyl-[acyl-carrier protein] => 8-Amino-7-oxononanoate. Pimeloyl-[acyl-carrier protein] + L-Alanine <=> 8-Amino-7-oxononanoate + Acyl-carrier protein + CO2 (R10124, EC 2.3.1.47). Catalysed by 8-amino-7-oxononanoate synthase: Sfla_5604.
2. New starting compound: Pimeloyl-CoA => 8-Amino-7-oxononanoate. Pimeloyl-CoA + L-Alanine <=> 8-Amino-7-oxononanoate + CoA + CO2 (R03210, EC 2.3.1.47). Catalysed by 8-amino-7-oxononanoate synthase: Sfla_5604.
3. 8-Amino-7-oxononanoate => 7,8-Diaminononanoate. S-Adenosyl-L-methionine + 8-Amino-7-oxononanoate <=> S-Adenosyl-4-methylthio-2-oxobutanoate + 7,8-Diaminononanoate (R03231, EC 2.6.1.62). Catalysed by adenosylmethionine---8-amino-7-oxononanoate aminotransferase: Sfla_5602.
4. 7,8-Diaminononanoate => Dethiobiotin. ATP + 7,8-Diaminononanoate + CO2 <=> ADP + Orthophosphate + Dethiobiotin (R03182, EC 6.3.3.3). Catalysed by dethiobiotin synthetase: Sfla_5601.
5. Dethiobiotin => Biotin. Dethiobiotin + Sulfur donor + 2 S-Adenosyl-L-methionine + 2 e- + 2 H+ <=> Biotin + 2 L-Methionine + 2 5'-Deoxyadenosine (R01078, EC 2.8.1.6). Catalysed by biotin synthase: Sfla_5603.

## Adenine ribonucleotide biosynthesis, IMP => ADP,ATP (module M00049, complete in this genome)
1. IMP => N6-(1,2-Dicarboxyethyl)-AMP. GTP + IMP + L-Aspartate <=> GDP + Orthophosphate + N6-(1,2-Dicarboxyethyl)-AMP (R01135, EC 6.3.4.4). Catalysed by adenylosuccinate synthase: Sfla_3365.
2. N6-(1,2-Dicarboxyethyl)-AMP => AMP. N6-(1,2-Dicarboxyethyl)-AMP <=> Fumarate + AMP (R01083, EC 4.3.2.2). Catalysed by adenylosuccinate lyase: Sfla_5566.
3. AMP => ADP. ATP + AMP <=> 2 ADP (R00127, EC 2.7.4.3). Catalysed by adenylate kinase: Sfla_2502.
4. ADP => ATP. ATP + NDP <=> ADP + Nucleoside triphosphate (R00331, EC 2.7.4.6). Catalysed by nucleoside-diphosphate kinase: Sfla_4271.

## Lipoic acid biosynthesis, plants and bacteria, octanoyl-ACP => dihydrolipoyl-E2/H (module M00881, complete in this genome)
1. Octanoyl-[acp] => [Lipoyl-carrier protein E2]-N6-octanoyl-L-lysine. Octanoyl-[acp] + Lipoyl-carrier protein E2 <=> [Lipoyl-carrier protein E2]-N6-octanoyl-L-lysine + Acyl-carrier protein (R12427, EC 2.3.1.181). Catalysed by lipoyl(octanoyl) transferase: Sfla_4636.
2. [Lipoyl-carrier protein E2]-N6-octanoyl-L-lysine => Enzyme N6-(dihydrolipoyl)lysine. [Lipoyl-carrier protein E2]-N6-octanoyl-L-lysine + [Fe-S] cluster scaffold protein carrying a [4Fe-4S]2+ cluster + 2 S-Adenosyl-L-methionine + 2 Reduced [2Fe-2S] ferredoxin + 8 H+ <=> Enzyme N6-(dihydrolipoyl)lysine + [Fe-S] cluster scaffold protein + 2 Hydrogen sulfide + 4 Fe2+ + 2 L-Methionine + 2 5'-Deoxyadenosine + 2 Oxidized [2Fe-2S] ferredoxin (R12423, EC 2.8.1.8). Catalysed by lipoyl synthase: Sfla_4635.
3. From the substrate of step 1: Octanoyl-[acp] => [Glycine cleavage system H]-N6-octanoyl-L-lysine. Octanoyl-[acp] + Glycine cleavage system H <=> [Glycine cleavage system H]-N6-octanoyl-L-lysine + Acyl-carrier protein (R12428, EC 2.3.1.181). Catalysed by lipoyl(octanoyl) transferase: Sfla_4636.
4. [Glycine cleavage system H]-N6-octanoyl-L-lysine => Dihydrolipoylprotein. [Glycine cleavage system H]-N6-octanoyl-L-lysine + [Fe-S] cluster scaffold protein carrying a [4Fe-4S]2+ cluster + 2 S-Adenosyl-L-methionine + 2 Reduced [2Fe-2S] ferredoxin + 8 H+ <=> Dihydrolipoylprotein + [Fe-S] cluster scaffold protein + 2 Hydrogen sulfide + 4 Fe2+ + 2 L-Methionine + 2 5'-Deoxyadenosine + 2 Oxidized [2Fe-2S] ferredoxin (R12424, EC 2.8.1.8). Catalysed by lipoyl synthase: Sfla_4635.

## Cobalamin biosynthesis, anaerobic, uroporphyrinogen III => sirohydrochlorin => cobyrinate a,c-diamide (module M00924, partly present)
1. Uroporphyrinogen III => Precorrin 2. Reaction R03194 (Sfla_5282, Sfla_3551), as in step 6 of module M00846.
2. Precorrin 2 => Sirohydrochlorin. Reaction R03947 (Sfla_5282), as in step 7 of module M00846.
3. Sirohydrochlorin => Cobalt-sirohydrochlorin. Sirohydrochlorin + Cobalt ion <=> Cobalt-sirohydrochlorin + 2 H+ (R05807, EC 4.99.1.3). Catalysed by sirohydrochlorin cobaltochelatase: Sfla_4855.
4. Cobalt-sirohydrochlorin => Cobalt-factor III. Cobalt-sirohydrochlorin + S-Adenosyl-L-methionine <=> Cobalt-factor III + S-Adenosyl-L-homocysteine (R05808, EC 2.1.1.151). Catalysed by precorrin-2 C20-methyltransferase / precorrin-3B C17-methyltransferase: Sfla_3031.
5. Cobalt-factor III => Cobalt-precorrin 4. Reaction R11580. No gene is listed for this step.
6. Cobalt-precorrin 4 => Cobalt-precorrin 5A. Cobalt-precorrin 4 + S-Adenosyl-L-methionine <=> Cobalt-precorrin 5A + S-Adenosyl-L-homocysteine (R05810, EC 2.1.1.271). Catalysed by precorrin-4/cobalt-precorrin-4 C11-methyltransferase: Sfla_3035.
7. Cobalt-precorrin 5A => Cobalt-precorrin 5B. Reaction R07772. No gene is listed for this step.
8. Cobalt-precorrin 5B => Cobalt-precorrin 6. Cobalt-precorrin 5B + S-Adenosyl-L-methionine <=> Cobalt-precorrin 6 + S-Adenosyl-L-homocysteine (R07773, EC 2.1.1.195). Catalysed by cobalt-precorrin-5B (C1)-methyltransferase: Sfla_3034.
9. Cobalt-precorrin 6 => Cobalt-dihydro-precorrin 6. Cobalt-precorrin 6 + NADH + H+ <=> Cobalt-dihydro-precorrin 6 + NAD+ (R05812, EC 1.3.1.106). Catalysed by precorrin-6A/cobalt-precorrin-6A reductase: Sfla_3033.
10. Cobalt-dihydro-precorrin 6 => Cobalt-precorrin 7. Cobalt-dihydro-precorrin 6 + S-Adenosyl-L-methionine <=> Cobalt-precorrin 7 + S-Adenosyl-L-homocysteine + CO2 (R07774, EC 2.1.1.196). Catalysed by precorrin-6B C5,15-methyltransferase / cobalt-precorrin-6B C5,C15-methyltransferase: Sfla_3036, Sfla_5280.
11. Cobalt-precorrin 7 => Cobalt-precorrin 8. Cobalt-precorrin 7 + S-Adenosyl-L-methionine <=> Cobalt-precorrin 8 + S-Adenosyl-L-homocysteine (R07775, EC 2.1.1.289). Catalysed by precorrin-6B C5,15-methyltransferase / cobalt-precorrin-6B C5,C15-methyltransferase: Sfla_3036, Sfla_5280.
12. Cobalt-precorrin 8 <=> Cobyrinate (R05814, EC 5.4.99.60). Catalysed by precorrin-8X/cobalt-precorrin-8 methylmutase: Sfla_3030.
